Vitamin B6 metabolism in Streptococcus mutans B04Sm5
Subsystem of 1225197.5 (emmamglass/PATHGENN), a genome-scale metabolic model of Streptococcus mutans B04Sm5. It holds 8 reactions and 6 genes.
The model file names no subsystems; reactions are grouped by the subsystem or pathway that their identifiers have in BiGG, VMH, KEGG or MetaCyc, so a group may be only a fragment of its pathway.
The model names genes by KEGG entries, such as cyl:AA637_02570. These are probably homologs, not this organism's own genes.

- Pyridoxol + NADP <=> Pyridoxal + NADPH + H+ in the cytosol. PYRIDOXINE-4-DEHYDROGENASE-RXN (EC 1.1.1.65), encoded by cyl:AA637_02570.
- ATP + Pyridoxal <=> Pyridoxal phosphate + ADP + H+ in the cytosol. Rxnbwi-11.D (EC 2.7.1.35), encoded by smu:SMU_85 or smj:SMULJ23_1072.
- 4-(Phosphonooxy)-threonine + H2O => 4-Hydroxy-L-threonine + Phosphate in the cytosol. O-Phospho-4-hydroxy-L-threonine phospho-lyase (adding water) (EC 4.2.3.1), encoded by smj:SMULJ23_0056.
- NAD + 4-(Phosphonooxy)-threonine <=> 2-Amino-3-oxo-4-phosphonooxybutyrate + NADH + H+ in the cytosol. NAD-dependent threonine 4-phosphate dehydrogenase (EC 1.1.1.262), encoded by rhj:HZY79_12550.
- H+ + 2-Amino-3-oxo-4-phosphonooxybutyrate => 3-Amino-2-oxopropyl phosphate + CO2 in the cytosol. rxn05116, encoded by rhj:HZY79_12550.
- ATP + Pyridoxol <=> Pyridoxine phosphate + ADP + H+ in the cytosol. 2.7.1.35 (Plastidal) (EC 2.7.1.-), encoded by smu:SMU_85 or smj:SMULJ23_1072.
- PM + ATP <=> Pyridoxamine phosphate + ADP + H+ in the cytosol. 2.7.1.35 (Plastidal), encoded by smu:SMU_85 or smj:SMULJ23_1072.
- 4-(Phosphonooxy)-threonine + 2-Oxoglutarate <=> 2-Oxo-3-hydroxy-4-phosphobutanoate + L-Glutamate in the cytosol. O-Phospho-4-hydroxy-L-threonine:2-oxoglutarate aminotransferase (EC 2.6.1.52), encoded by smu:SMU_1656.

Genes: cyl:AA637_02570, smj:SMULJ23_0056, rhj:HZY79_12550, smu:SMU_85, smj:SMULJ23_1072, smu:SMU_1656